One subsystem of Gut microbiome atlas model msp_0458, a genome-scale metabolic model of Catenibacterium mitsuokai (metagenomic species pangenome msp_0458): 3 reactions.
The model file names no subsystems; reactions are grouped by the subsystem or pathway that their identifiers have in BiGG, VMH, KEGG or MetaCyc, so a group may be only a fragment of its pathway.

reaction | equation | compartment | EC | gene rule | PMID
myo-Inositol 4-phosphate phosphahydrolase | H2O + Inositol 4-phosphate -> Phosphate + H+ + L-Inositol | cytosol | 3.1.3.25 | - | -
1-Phosphatidyl-D-myo-inositol inositolphosphohydrolase | H2O + 1-Phosphatidyl-myo-inositol -> Inositol 1-phosphate + 1,2-Diacyl-sn-glycerol | cytosol | 3.1.4.3, 4.6.1.13 | - | -
myo-Inositol 1-phosphate phosphahydrolase | H2O + Inositol 1-phosphate -> Phosphate + H+ + L-Inositol | cytosol | 3.1.3.25 | - | -

Subsystem: Inositol phosphate metabolism